Histidine metabolism in an organism or community that the file does not name
Subsystem of HOT1A3_Genbank_annotations_parsed_by_Pathway_Tools_gapfill_model_SEED_model (wosnat/HOT1A3-model), a genome-scale metabolic model of an organism or community that the file does not name. It holds 14 reactions and 12 genes.
The model file names no subsystems; reactions are grouped by the subsystem or pathway that their identifiers have in BiGG, VMH, KEGG or MetaCyc, so a group may be only a fragment of its pathway.

1. 5-Amino-2-oxopentanoate:2-oxoglutarate aminotransferase, EC 2.6.1.9
   2-Oxoglutarate + L-histidinol-phosphate <=> L-Glutamate + imidazole acetol-phosphate  (cytosol_0)
   Genes: ACZ81_RS12715

2. N-Formimino-L-glutamate formiminohydrolase, EC 3.5.3.8
   L-Glutamate + Formamide => H2O + N-Formimino-L-glutamate  (cytosol_0)
   Genes: ACZ81_RS04155

3. 1 5 phospho D ribosyl ATP diphosphate phospho alpha D ribosyl transferase, EC 2.4.2.17
   ATP + PRPP => PPi + H+ + Phosphoribosyl-ATP  (cytosol_0)
   Genes: ACZ81_RS12705

4. Phosphoribosyl-ATP pyrophosphohydrolase, EC 3.6.1.31
   H2O + Phosphoribosyl-ATP => PPi + 2 H+ + Phosphoribosyl-AMP  (cytosol_0)
   Genes: ACZ81_RS12740

5. 1-(5-phospho-D-ribosyl)-AMP 1,6-hydrolase, EC 3.5.4.19
   H2O + Phosphoribosyl-AMP <=> phosphoribosylformiminoaicar-phosphate  (cytosol_0)
   Genes: ACZ81_RS12740

6. N 5 Phospho D ribosylformimino 5 amino 1 5 phospho D ribosyl 4 imidazolecarboxamide ketol isomerase, EC 5.3.1.16
   H+ + phosphoribosylformiminoaicar-phosphate <=> phosphoribulosylformimino-AICAR-phosphate  (cytosol_0)
   Genes: ACZ81_RS12730

7. Imidazole-glycerol-3-phosphate synthase, EC 2.4.2.-, 4.1.3.-, 4.3.2.10
   L-Glutamine + phosphoribulosylformimino-AICAR-phosphate => L-Glutamate + 2 H+ + D-erythro-imidazol-glycerol-phosphate + AICAR  (cytosol_0)
   Genes: ACZ81_RS12735 or ACZ81_RS12725

8. D-erythro-1-(Imidazol-4-yl)glycerol 3-phosphate hydro-lyase, EC 4.2.1.19
   D-erythro-imidazol-glycerol-phosphate => H2O + imidazole acetol-phosphate  (cytosol_0)
   Genes: ACZ81_RS12720

9. L-Histidinol-phosphate phosphohydrolase, EC 3.1.3.15
   H2O + L-histidinol-phosphate => Phosphate + L-Histidinol  (cytosol_0)
   Genes: ACZ81_RS12720

10. L-Histidinol:NAD+ oxidoreductase, EC 1.1.1.23
   NAD + L-Histidinol <=> NADH + H+ + L-Histidinal  (cytosol_0)
   Genes: ACZ81_RS12710

11. L-Histidinal:NAD+ oxidoreductase, EC 1.1.1.23
   H2O + NAD + L-Histidinal => NADH + 2 H+ + L-Histidine  (cytosol_0)
   Genes: ACZ81_RS12710

12. L histidine ammonia lyase urocanate forming, EC 4.3.1.3
   L-Histidine => NH3 + Urocanate  (cytosol_0)
   Genes: ACZ81_RS04175

13. 4,5-Dihydro-4-oxo-5-imidazolepropanoate hydro-lyase, EC 4.2.1.49
   H+ + 4-Imidazolone-5-propanoate <=> H2O + Urocanate  (cytosol_0)
   Genes: ACZ81_RS04170

14. 4-imidazolone-5-propanoate amidohydrolase, EC 3.5.2.7
   H2O + H+ + 4-Imidazolone-5-propanoate => N-Formimino-L-glutamate  (cytosol_0)
   Genes: ACZ81_RS04160